filtered-Reactions.tbl (DriesClose/Validation-PaRMMoSaHN): L-alanine biosynthesis I
Organism: an organism or community that the file does not name
3 reactions and 1 gene.

1. L-Leucine:2-oxoglutarate aminotransferase, EC 2.6.1.42
   2-Oxoglutarate + L-Leucine <=> L-Glutamate + 4MOP  (cytosol)
   Genes: OCPOBL_25670

2. L-Valine:2-oxoglutarate aminotransferase, EC 2.6.1.42
   2-Oxoglutarate + L-Valine <=> L-Glutamate + 3-Methyl-2-oxobutanoate  (cytosol)
   Genes: OCPOBL_25670

3. L-Isoleucine:2-oxoglutarate aminotransferase, EC 2.6.1.42
   2-Oxoglutarate + L-Isoleucine <=> L-Glutamate + 3MOP  (cytosol)
   Genes: OCPOBL_25670